Streptomycin biosynthesis - Mesorhizobium ciceri CC1192
KEGG pathway mcic00521
Organism: Mesorhizobium ciceri CC1192 (Prokaryotes > Bacteria > Alphaproteobacteria > Mesorhizobium)
Projected from a reference pathway through KEGG orthologs, so not all of it need apply to this organism.
Class: Metabolism > Biosynthesis of other secondary metabolites

dTDP-L-Rha biosynthesis, Glc-1P => dTDP-L-Rha (module M00793, complete in this genome)
1. D-Glucose 1-phosphate => dTDP-glucose. dTTP + D-Glucose 1-phosphate <=> Diphosphate + dTDP-glucose (R02328, EC 2.7.7.24). Catalysed by glucose-1-phosphate thymidylyltransferase: A4R28_02220.
2. dTDP-glucose => dTDP-4-oxo-6-deoxy-D-glucose. dTDP-glucose <=> dTDP-4-oxo-6-deoxy-D-glucose + H2O (R06513, EC 4.2.1.46). Catalysed by dTDP-glucose 4,6-dehydratase: A4R28_02230, A4R28_10020.
3. dTDP-4-oxo-6-deoxy-D-glucose <=> dTDP-4-dehydro-beta-L-rhamnose (R06514, EC 5.1.3.13). Catalysed by dTDP-4-dehydrorhamnose 3,5-epimerase: A4R28_33075, A4R28_02225.
4. dTDP-4-dehydro-beta-L-rhamnose => dTDP-L-rhamnose. dTDP-L-rhamnose + NADP+ <=> dTDP-4-dehydro-beta-L-rhamnose + NADPH + H+ (R02777, EC 1.1.1.133). Catalysed by dTDP-4-dehydrorhamnose reductase: A4R28_02235.

Further reactions
D-Glucose 1-phosphate <=> D-Glucose 6-phosphate (R08639, EC 5.4.2.2). Catalysed by phosphoglucomutase: A4R28_02380; phosphomannomutase / phosphoglucomutase: A4R28_33035, A4R28_02450.
D-Glucose 6-phosphate <=> 1D-myo-Inositol 3-phosphate (R07324, EC 5.5.1.4). Catalysed by myo-inositol-1-phosphate synthase: A4R28_30045.
1D-myo-Inositol 3-phosphate => myo-Inositol. 1D-myo-Inositol 3-phosphate + H2O <=> myo-Inositol + Orthophosphate (R01187, EC 3.1.3.25). Catalysed by myo-inositol-1(or 4)-monophosphatase: A4R28_04175, A4R28_20320.
myo-Inositol => 2,4,6/3,5-Pentahydroxycyclohexanone. myo-Inositol + NAD+ <=> 2,4,6/3,5-Pentahydroxycyclohexanone + NADH + H+ (R01183, EC 1.1.1.18). Catalysed by myo-inositol 2-dehydrogenase / D-chiro-inositol 1-dehydrogenase: A4R28_25895.
D-Glucose => D-Glucose 6-phosphate. ATP + D-Glucose <=> ADP + D-Glucose 6-phosphate (R00299, EC 2.7.1.2). Catalysed by glucokinase: A4R28_24630; glucokinase: A4R28_01150.

Modules complete in this genome
dTDP-L-Rha biosynthesis, Glc-1P => dTDP-L-Rha (M00793)
